A KEGG organism pathway
Organism: Methanobacterium formicicum DSM1535 (Prokaryotes > Archaea > Methanobacteriota > Methanobacterium)
Genes are placed on KEGG's reference pathway by orthology. The organism may not use every step.
Only part of this genome's gene assignments is listed here.

[Reaction sequence 1]
(1) UMP <=> UDP. ATP + UMP <=> ADP + UDP (R00158, EC 2.7.4.22). Catalysed by uridylate kinase: pyrH (DSM1535_0075).
(2) UDP <=> UTP. ATP + UDP <=> ADP + UTP (R00156, EC 2.7.4.6). Catalysed by nucleoside-diphosphate kinase: ndk (DSM1535_0584).
(3) UTP => CTP. ATP + UTP + Ammonia <=> ADP + Orthophosphate + CTP (R00571, EC 6.3.4.2). Catalysed by CTP synthase: pyrG (DSM1535_2078). Alternatively: ATP + UTP + L-Glutamine + H2O <=> ADP + Orthophosphate + CTP + L-Glutamate (R00573, EC 6.3.4.2). Catalysed by CTP synthase: pyrG.
(4) CTP <=> CDP. ATP + CDP <=> ADP + CTP (R00570, EC 2.7.4.6). Catalysed by nucleoside-diphosphate kinase: ndk.

[Reaction sequence 2]
(1) IMP => N6-(1,2-Dicarboxyethyl)-AMP. GTP + IMP + L-Aspartate <=> GDP + Orthophosphate + N6-(1,2-Dicarboxyethyl)-AMP (R01135, EC 6.3.4.4). Catalysed by adenylosuccinate synthase: purA (DSM1535_0283).
(2) N6-(1,2-Dicarboxyethyl)-AMP => AMP. N6-(1,2-Dicarboxyethyl)-AMP <=> Fumarate + AMP (R01083, EC 4.3.2.2). Catalysed by adenylosuccinate lyase: purB (DSM1535_1465).
(3) AMP <=> ADP. ATP + AMP <=> 2 ADP (R00127, EC 2.7.4.3). Catalysed by adenylate kinase: adkA (DSM1535_0310); adenylate kinase: DSM1535_0664.
(4) ADP <=> ATP. ATP + NDP <=> ADP + Nucleoside triphosphate (R00331, EC 2.7.4.6). Catalysed by nucleoside-diphosphate kinase: ndk.

[Reaction sequence 3 (genes listed for only part of it)]
(1) UDP <=> dUDP. Reaction R02018.
(2) dUDP <=> dUTP. ATP + dUDP <=> ADP + dUTP (R02331, EC 2.7.4.6). Catalysed by nucleoside-diphosphate kinase: ndk.
(3) dUTP => dUMP. dUTP + H2O <=> dUMP + Diphosphate (R02100, EC 3.6.1.23). Catalysed by dUTP diphosphatase: dut (DSM1535_0652).
(4) dUMP => dTMP. dUMP + 5,10-Methylenetetrahydrofolate <=> Dihydrofolate + dTMP (R02101, EC 2.1.1.45). Catalysed by thymidylate synthase: thyA (DSM1535_2391).
(5) dTMP => dTDP. ATP + dTMP <=> ADP + dTDP (R02094, EC 2.7.4.9). Catalysed by dTMP kinase: tmk (DSM1535_0679), DSM1535_0681.
(6) dTDP <=> dTTP. ATP + dTDP <=> ADP + dTTP (R02093, EC 2.7.4.6). Catalysed by nucleoside-diphosphate kinase: ndk.

[Reaction sequence 4 (genes listed for only part of it)]
(1) IMP => Xanthosine 5'-phosphate. IMP + NAD+ + H2O <=> Xanthosine 5'-phosphate + NADH + H+ (R01130, EC 1.1.1.205). Catalysed by IMP dehydrogenase: guaB (DSM1535_1750).
(2) Xanthosine 5'-phosphate => GMP. ATP + Xanthosine 5'-phosphate + Ammonia <=> AMP + Diphosphate + GMP (R01230, EC 6.3.5.2). Catalysed by GMP synthase (glutamine-hydrolysing): guaAA (DSM1535_0107), guaAB (DSM1535_0109). Alternatively: ATP + Xanthosine 5'-phosphate + L-Glutamine + H2O <=> AMP + Diphosphate + GMP + L-Glutamate (R01231, EC 6.3.5.2). Catalysed by GMP synthase (glutamine-hydrolysing): guaAA, guaAB.
(3) GMP <=> GDP. Reaction R00332.
(4) GDP <=> GTP. ATP + GDP <=> ADP + GTP (R00330, EC 2.7.4.6). Catalysed by nucleoside-diphosphate kinase: ndk.

[Reaction sequence 5 (genes listed for only part of it)]
(1) ADP => dADP. Reaction R02017.
(2) dADP <=> dATP. ATP + dADP <=> ADP + dATP (R01137, EC 2.7.4.6). Catalysed by nucleoside-diphosphate kinase: ndk.
(3) New starting compound: GDP => dGDP. Reaction R02019.
(4) dGDP <=> dGTP. ATP + dGDP <=> ADP + dGTP (R01857, EC 2.7.4.6). Catalysed by nucleoside-diphosphate kinase: ndk.
(5) New starting compound: CDP => dCDP. Reaction R02024.
(6) dCDP <=> dCTP. ATP + dCDP <=> ADP + dCTP (R02326, EC 2.7.4.6). Catalysed by nucleoside-diphosphate kinase: ndk.
(7) New starting compound: UDP <=> dUDP. Reaction R02018.
(8) dUDP <=> dUTP. Reaction R02331 (ndk), as in step 2 of reaction sequence 3.

[Further reactions]
- IMP => Inosine. IMP + H2O <=> Inosine + Orthophosphate (R01126, EC 3.1.3.5). Catalysed by 5'/3'-nucleotidase: surE (DSM1535_1339).
- AMP => Adenosine. AMP + H2O <=> Adenosine + Orthophosphate (R00183, EC 3.1.3.5). Catalysed by 5'/3'-nucleotidase: surE.
- GMP => Guanosine. GMP + H2O <=> Guanosine + Orthophosphate (R01227, EC 3.1.3.5). Catalysed by 5'/3'-nucleotidase: surE.
- Adenine <=> AMP. AMP + Diphosphate <=> Adenine + 5-Phospho-alpha-D-ribose 1-diphosphate (R00190, EC 2.4.2.7). Catalysed by adenine phosphoribosyltransferase: hpt (DSM1535_1205).
- Adenine => Hypoxanthine. Adenine + H2O <=> Hypoxanthine + Ammonia (R01244, EC 3.5.4.2). Catalysed by adenine deaminase: ade (DSM1535_0102).
- dGMP => Deoxyguanosine. dGMP + H2O <=> Deoxyguanosine + Orthophosphate (R01968, EC 3.1.3.5). Catalysed by 5'/3'-nucleotidase: surE.
- Cytosine => Uracil. Cytosine + H2O <=> Uracil + Ammonia (R00974, EC 3.5.4.1). Catalysed by cytosine/creatinine deaminase: serA1 (DSM1535_0046), DSM1535_1475.
- Uracil => UMP. UMP + Diphosphate <=> Uracil + 5-Phospho-alpha-D-ribose 1-diphosphate (R00966, EC 2.4.2.9). Catalysed by uracil phosphoribosyltransferase: upp (DSM1535_0866).
- UMP => Uridine. UMP + H2O <=> Uridine + Orthophosphate (R00963, EC 3.1.3.5). Catalysed by 5'/3'-nucleotidase: surE.
- CMP => Cytidine. CMP + H2O <=> Cytidine + Orthophosphate (R00511, EC 3.1.3.5). Catalysed by 5'/3'-nucleotidase: surE.
- Cytidine => CMP. ATP + Cytidine <=> ADP + CMP (R00513, EC 2.7.1.213). Catalysed by nucleoside kinase: DSM1535_1480.
- CMP <=> CDP. ATP + CMP <=> ADP + CDP (R00512, EC 2.7.4.25). Catalysed by CMP/dCMP kinase: DSM1535_0307.
- dUMP => dUDP. ATP + dUMP <=> ADP + dUDP (R02098, EC 2.7.4.9). Catalysed by dTMP kinase: tmk, DSM1535_0681.
- dUMP => Deoxyuridine. dUMP + H2O <=> Deoxyuridine + Orthophosphate (R02102, EC 3.1.3.5). Catalysed by 5'/3'-nucleotidase: surE.
- dCMP => Deoxycytidine. dCMP + H2O <=> Deoxycytidine + Orthophosphate (R01664, EC 3.1.3.5). Catalysed by 5'/3'-nucleotidase: surE.
- dCMP <=> dCDP. ATP + dCMP <=> ADP + dCDP (R01665, EC 2.7.4.25). Catalysed by CMP/dCMP kinase: DSM1535_0307.
- dCTP => dUTP. dCTP + H2O <=> dUTP + Ammonia (R02325, EC 3.5.4.13). Catalysed by dCTP deaminase: dcd (DSM1535_0525).
- dTMP => Thymidine. dTMP + H2O <=> Thymidine + Orthophosphate (R01569, EC 3.1.3.5). Catalysed by 5'/3'-nucleotidase: surE.
- Inosine <=> IMP. ATP + Inosine <=> ADP + IMP (R01131, EC 2.7.1.73). Catalysed by nucleoside kinase: DSM1535_1480.
- Xanthosine 5'-phosphate => Xanthosine. Xanthosine 5'-phosphate + H2O <=> Xanthosine + Orthophosphate (R02719, EC 3.1.3.5). Catalysed by 5'/3'-nucleotidase: surE.
- ATP => ADP. ATP + H2O <=> ADP + Orthophosphate (R00086, EC 3.6.1.15). Catalysed by nucleoside-triphosphatase: DSM1535_0003.
- ATP => dATP. ATP + Formate <=> dATP + CO2 + H2O (R11634, EC 1.1.98.6). Catalysed by ribonucleoside-triphosphate reductase (formate): DSM1535_1468.
- GTP => dGTP. GTP + Formate <=> dGTP + CO2 + H2O (R11633, EC 1.1.98.6). Catalysed by ribonucleoside-triphosphate reductase (formate): DSM1535_1468.
- UTP => dUTP. UTP + Formate <=> dUTP + CO2 + H2O (R11635, EC 1.1.98.6). Catalysed by ribonucleoside-triphosphate reductase (formate): DSM1535_1468.
- CTP => dCTP. CTP + Formate <=> dCTP + CO2 + H2O (R11636, EC 1.1.98.6). Catalysed by ribonucleoside-triphosphate reductase (formate): DSM1535_1468.
- Guanosine <=> GMP. ATP + Guanosine <=> ADP + GMP (R01228, EC 2.7.1.73). Catalysed by nucleoside kinase: DSM1535_1480.
- XTP => Xanthosine 5'-phosphate. XTP + H2O <=> Xanthosine 5'-phosphate + Diphosphate (R02720, EC 3.6.1.66). Catalysed by XTP/dITP diphosphohydrolase: DSM1535_1327.
- dIDP <=> dITP. ATP + dIDP <=> ADP + dITP (R03530, EC 2.7.4.6). Catalysed by nucleoside-diphosphate kinase: ndk.
- dITP => 2'-Deoxyinosine 5'-phosphate. dITP + H2O <=> 2'-Deoxyinosine 5'-phosphate + Diphosphate (R03531, EC 3.6.1.66). Catalysed by XTP/dITP diphosphohydrolase: DSM1535_1327.
- 2'-Deoxyinosine 5'-phosphate => Deoxyinosine. 2'-Deoxyinosine 5'-phosphate + H2O <=> Deoxyinosine + Orthophosphate (R12958, EC 3.1.3.5). Catalysed by 5'/3'-nucleotidase: surE.
- XTP => XDP. XTP + H2O <=> XDP + Orthophosphate (R12589, EC 3.6.1.73). Catalysed by inosine/xanthosine triphosphatase: DSM1535_0449.
- ITP => IDP. ITP + H2O <=> IDP + Orthophosphate (R00719, EC 3.6.1.73). Catalysed by inosine/xanthosine triphosphatase: DSM1535_0449.
- IDP <=> ITP. ATP + IDP <=> ADP + ITP (R00722, EC 2.7.4.6). Catalysed by nucleoside-diphosphate kinase: ndk.
- dAMP <=> dADP. ATP + dAMP <=> ADP + dADP (R01547, EC 2.7.4.3). Catalysed by adenylate kinase: adkA; adenylate kinase: DSM1535_0664.
- dAMP => Deoxyadenosine. dAMP + H2O <=> Deoxyadenosine + Orthophosphate (R02088, EC 3.1.3.5). Catalysed by 5'/3'-nucleotidase: surE.

The pathway described above: Nucleotide metabolism - Methanobacterium formicicum DSM1535
KEGG pathway mfi01232
Class: Pathway map

[Modules complete in this genome]
- Adenine ribonucleotide biosynthesis, IMP => ADP,ATP (M00049)
- Pyrimidine ribonucleotide biosynthesis, UMP => UDP/UTP,CDP/CTP (M00052)
